Biotin metabolism in Porphyromonas asaccharolytica (metagenomic species pangenome msp_1570)
Subsystem of Gut microbiome atlas model msp_1570, a genome-scale metabolic model of Porphyromonas asaccharolytica (metagenomic species pangenome msp_1570). It holds 5 reactions.
The model file names no subsystems; reactions are grouped by the subsystem or pathway that their identifiers have in BiGG, VMH, KEGG or MetaCyc, so a group may be only a fragment of its pathway.

1. Biotin:CoA ligase (AMP-forming), EC 6.2.1.11, 6.3.4.9, 6.3.4.10, 6.3.4.11, 6.3.4.15
   PPi + Biotinyl-5-AMP → ATP + H+ + BIOT  (cytosol)

2. 7,8-Diaminononanoate:carbon-dioxide cyclo-ligase, EC 6.3.3.3
   ATP + CO2 + 7-8-Diaminononanoate → ADP + Phosphate + 3 H+ + Dethiobiotin  (cytosol)

3. 6-Carboxyhexanoyl-CoA:L-alanine C-carboxyhexanoyltransferase, EC 2.3.1.47
   L-Alanine + H+ + Pimeloyl-CoA → CoA + CO2 + 8-Amino-7-oxononanoate  (cytosol)

4. S-Adenosyl-L-methionine:8-amino-7-oxononanoate aminotransferase, EC 2.6.1.62
   7-8-Diaminononanoate + S-Adenosyl-4-methylthio-2-oxobutanoate → S-Adenosyl-L-methionine + 8-Amino-7-oxononanoate  (cytosol)

5. Biotinyl-5'-AMP:apo-[carboxylase] ligase (AMP-forming), EC 6.3.4.9, 6.3.4.10, 6.3.4.11, 6.3.4.15
   Biotinyl-5-AMP + Apo-[carboxylase] → AMP + Holo-[carboxylase]  (cytosol)